Caprolactam degradation in Corynebacterium jeikeium (strain K411)
Subsystem of Path2Models BMID000000141918, a genome-scale metabolic model of Corynebacterium jeikeium (strain K411). It holds 4 reactions and 4 genes.
The model assigns no subsystems; reactions are grouped by the KEGG pathway of their KEGG reaction, so a group may be only a fragment of its pathway. Arrows are two-way because the pipeline did not curate directions.

1. (3S)-3-hydroxyacyl-CoA hydro-lyase (MNXR60329_i), EC 4.2.1.17
   H2O + 2,3-didehydroadipoyl-CoA ⇌ 3-hydroxyadipyl-CoA  (intracellular)
   Genes: jk0431 or jk0159

2. (S)-3-hydroxyacyl-CoA:NAD+ oxidoreductase (MNXR60328_i), EC 1.1.1.157, 1.1.1.35
   H(+) + NADH(2-) + 3-oxoadipyl-CoA(5-) ⇌ 3-hydroxyadipyl-CoA + NAD(+)  (intracellular)
   Genes: jk0588 or jk0159

3. 6-Hydroxyhexanoate:NAD oxidoreductase (MNXR6718_i), EC 1.1.1.258
   H(+) + NADH(2-) + 6-oxohexanoate ⇌ 6-hydroxyhexanoate + NAD(+)  (intracellular)
   Genes: jk2055

4. 6-Hydroxyhexanoate:NADP+ oxidoreductase (MNXR15970_i), EC 1.1.1.2
   H(+) + NADPH + 6-oxohexanoate ⇌ 6-hydroxyhexanoate + NADP(+)  (intracellular)
   Genes: jk2055

Genes: jk0431, jk0159, jk0588, jk2055